One subsystem of HMR_ecModel (SysBioChalmers/EnzymeConstrained_humanModels), a genome-scale metabolic model of an organism or community that the file does not name: 23767 reactions (part 55 of 108).
The model file names no subsystems; reactions are grouped by the subsystem or pathway that their identifiers have in BiGG, VMH, KEGG or MetaCyc, so a group may be only a fragment of its pathway.

reaction | equation | compartment | EC | gene rule | PMID
(No11) | pmet_HMR_0463 [endoplasmic reticulum] + 1.32749e-08 prot_Q6P1J6 [extracellular] -> 2-lysolecithin pool [endoplasmic reticulum] + fatty acid-LD-PC pool [endoplasmic reticulum] | several | - | - | -
(No12) | pmet_HMR_0463 [endoplasmic reticulum] + 1.32749e-08 prot_Q68DD2 [extracellular] -> 2-lysolecithin pool [endoplasmic reticulum] + fatty acid-LD-PC pool [endoplasmic reticulum] | several | - | - | -
(No13) | pmet_HMR_0463 [endoplasmic reticulum] + 1.32749e-08 prot_P04054 [extracellular] -> 2-lysolecithin pool [endoplasmic reticulum] + fatty acid-LD-PC pool [endoplasmic reticulum] | several | - | - | -
(No14) | pmet_HMR_0463 [endoplasmic reticulum] + 0.000252525 prot_P53816 [extracellular] -> 2-lysolecithin pool [endoplasmic reticulum] + fatty acid-LD-PC pool [endoplasmic reticulum] | several | - | - | -
(No15) | pmet_HMR_0463 [endoplasmic reticulum] + 1.32749e-08 prot_O60733 [extracellular] -> 2-lysolecithin pool [endoplasmic reticulum] + fatty acid-LD-PC pool [endoplasmic reticulum] | several | - | - | -
(No16) | pmet_HMR_0463 [endoplasmic reticulum] + 0.000252525 prot_Q5R387 [extracellular] -> 2-lysolecithin pool [endoplasmic reticulum] + fatty acid-LD-PC pool [endoplasmic reticulum] | several | - | - | -
(No17) | pmet_HMR_0463 [endoplasmic reticulum] + 1.32749e-08 prot_Q3MJ16 [extracellular] -> 2-lysolecithin pool [endoplasmic reticulum] + fatty acid-LD-PC pool [endoplasmic reticulum] | several | - | - | -
(No18) | pmet_HMR_0463 [endoplasmic reticulum] + 1.32749e-08 prot_P14555 [extracellular] -> 2-lysolecithin pool [endoplasmic reticulum] + fatty acid-LD-PC pool [endoplasmic reticulum] | several | - | - | -
(No19) | pmet_HMR_0463 [endoplasmic reticulum] + 1.32749e-08 prot_Q9NZK7 [extracellular] -> 2-lysolecithin pool [endoplasmic reticulum] + fatty acid-LD-PC pool [endoplasmic reticulum] | several | - | - | -
(No20) | pmet_HMR_0463 [endoplasmic reticulum] + 1.32749e-08 prot_P0C869 [extracellular] -> 2-lysolecithin pool [endoplasmic reticulum] + fatty acid-LD-PC pool [endoplasmic reticulum] | several | - | - | -
(No1) | pmet_HMR_0486 [cytosol] + 2.7852e-05 prot_Q9HCL2 [extracellular] -> 1-acylglycerol-3P-laur [cytosol] + CoA [cytosol] | several | - | - | -
(No2) | pmet_HMR_0486 [cytosol] + 2.7852e-05 prot_Q53EU6 [extracellular] -> 1-acylglycerol-3P-laur [cytosol] + CoA [cytosol] | several | - | - | -
(No3) | pmet_HMR_0486 [cytosol] + 2.7852e-05 prot_Q86UL3 [extracellular] -> 1-acylglycerol-3P-laur [cytosol] + CoA [cytosol] | several | - | - | -
(No4) | pmet_HMR_0486 [cytosol] + 2.7852e-05 prot_Q6NUI2 [extracellular] -> 1-acylglycerol-3P-laur [cytosol] + CoA [cytosol] | several | - | - | -
(No1) | 2.7852e-05 prot_Q9HCL2 [extracellular] + pmet_HMR_0487 [cytosol] -> 1-acylglycerol-3P-tridec [cytosol] + CoA [cytosol] | several | - | - | -
(No2) | 2.7852e-05 prot_Q53EU6 [extracellular] + pmet_HMR_0487 [cytosol] -> 1-acylglycerol-3P-tridec [cytosol] + CoA [cytosol] | several | - | - | -
(No3) | 2.7852e-05 prot_Q86UL3 [extracellular] + pmet_HMR_0487 [cytosol] -> 1-acylglycerol-3P-tridec [cytosol] + CoA [cytosol] | several | - | - | -
(No4) | 2.7852e-05 prot_Q6NUI2 [extracellular] + pmet_HMR_0487 [cytosol] -> 1-acylglycerol-3P-tridec [cytosol] + CoA [cytosol] | several | - | - | -
(No1) | 2.7852e-05 prot_Q9HCL2 [extracellular] + pmet_HMR_0488 [cytosol] -> 1-acylglycerol-3P-myrist [cytosol] + CoA [cytosol] | several | - | - | -
(No2) | 2.7852e-05 prot_Q53EU6 [extracellular] + pmet_HMR_0488 [cytosol] -> 1-acylglycerol-3P-myrist [cytosol] + CoA [cytosol] | several | - | - | -
(No3) | 2.7852e-05 prot_Q86UL3 [extracellular] + pmet_HMR_0488 [cytosol] -> 1-acylglycerol-3P-myrist [cytosol] + CoA [cytosol] | several | - | - | -
(No4) | 2.7852e-05 prot_Q6NUI2 [extracellular] + pmet_HMR_0488 [cytosol] -> 1-acylglycerol-3P-myrist [cytosol] + CoA [cytosol] | several | - | - | -
(No1) | 2.7852e-05 prot_Q9HCL2 [extracellular] + pmet_HMR_0489 [cytosol] -> 1-acylglycerol-3P-9-tetrade [cytosol] + CoA [cytosol] | several | - | - | -
(No2) | 2.7852e-05 prot_Q53EU6 [extracellular] + pmet_HMR_0489 [cytosol] -> 1-acylglycerol-3P-9-tetrade [cytosol] + CoA [cytosol] | several | - | - | -
(No3) | 2.7852e-05 prot_Q86UL3 [extracellular] + pmet_HMR_0489 [cytosol] -> 1-acylglycerol-3P-9-tetrade [cytosol] + CoA [cytosol] | several | - | - | -
(No4) | 2.7852e-05 prot_Q6NUI2 [extracellular] + pmet_HMR_0489 [cytosol] -> 1-acylglycerol-3P-9-tetrade [cytosol] + CoA [cytosol] | several | - | - | -
(No1) | 2.7852e-05 prot_Q9HCL2 [extracellular] + pmet_HMR_0490 [cytosol] -> 1-acylglycerol-3P-7-tetrade [cytosol] + CoA [cytosol] | several | - | - | -
(No2) | 2.7852e-05 prot_Q53EU6 [extracellular] + pmet_HMR_0490 [cytosol] -> 1-acylglycerol-3P-7-tetrade [cytosol] + CoA [cytosol] | several | - | - | -
(No3) | 2.7852e-05 prot_Q86UL3 [extracellular] + pmet_HMR_0490 [cytosol] -> 1-acylglycerol-3P-7-tetrade [cytosol] + CoA [cytosol] | several | - | - | -
(No4) | 2.7852e-05 prot_Q6NUI2 [extracellular] + pmet_HMR_0490 [cytosol] -> 1-acylglycerol-3P-7-tetrade [cytosol] + CoA [cytosol] | several | - | - | -
(No1) | 2.7852e-05 prot_Q9HCL2 [extracellular] + pmet_HMR_0491 [cytosol] -> 1-acylglycerol-3P-5-tetrade [cytosol] + CoA [cytosol] | several | - | - | -
(No2) | 2.7852e-05 prot_Q53EU6 [extracellular] + pmet_HMR_0491 [cytosol] -> 1-acylglycerol-3P-5-tetrade [cytosol] + CoA [cytosol] | several | - | - | -
(No3) | 2.7852e-05 prot_Q86UL3 [extracellular] + pmet_HMR_0491 [cytosol] -> 1-acylglycerol-3P-5-tetrade [cytosol] + CoA [cytosol] | several | - | - | -
(No4) | 2.7852e-05 prot_Q6NUI2 [extracellular] + pmet_HMR_0491 [cytosol] -> 1-acylglycerol-3P-5-tetrade [cytosol] + CoA [cytosol] | several | - | - | -
(No1) | 2.7852e-05 prot_Q9HCL2 [extracellular] + pmet_HMR_0492 [cytosol] -> 1-acylglycerol-3P-pentade [cytosol] + CoA [cytosol] | several | - | - | -
(No2) | 2.7852e-05 prot_Q53EU6 [extracellular] + pmet_HMR_0492 [cytosol] -> 1-acylglycerol-3P-pentade [cytosol] + CoA [cytosol] | several | - | - | -
(No3) | 2.7852e-05 prot_Q86UL3 [extracellular] + pmet_HMR_0492 [cytosol] -> 1-acylglycerol-3P-pentade [cytosol] + CoA [cytosol] | several | - | - | -
(No4) | 2.7852e-05 prot_Q6NUI2 [extracellular] + pmet_HMR_0492 [cytosol] -> 1-acylglycerol-3P-pentade [cytosol] + CoA [cytosol] | several | - | - | -
(No1) | 2.7852e-05 prot_Q9HCL2 [extracellular] + pmet_HMR_0493 [cytosol] -> 1-acylglycerol-3P-palm [cytosol] + CoA [cytosol] | several | - | - | -
(No2) | 2.7852e-05 prot_Q53EU6 [extracellular] + pmet_HMR_0493 [cytosol] -> 1-acylglycerol-3P-palm [cytosol] + CoA [cytosol] | several | - | - | -
(No3) | 2.7852e-05 prot_Q86UL3 [extracellular] + pmet_HMR_0493 [cytosol] -> 1-acylglycerol-3P-palm [cytosol] + CoA [cytosol] | several | - | - | -
(No4) | 2.7852e-05 prot_Q6NUI2 [extracellular] + pmet_HMR_0493 [cytosol] -> 1-acylglycerol-3P-palm [cytosol] + CoA [cytosol] | several | - | - | -
(No1) | 2.7852e-05 prot_Q9HCL2 [extracellular] + pmet_HMR_0494 [cytosol] -> 1-acylglycerol-3P-palmn [cytosol] + CoA [cytosol] | several | - | - | -
(No2) | 2.7852e-05 prot_Q53EU6 [extracellular] + pmet_HMR_0494 [cytosol] -> 1-acylglycerol-3P-palmn [cytosol] + CoA [cytosol] | several | - | - | -
(No3) | 2.7852e-05 prot_Q86UL3 [extracellular] + pmet_HMR_0494 [cytosol] -> 1-acylglycerol-3P-palmn [cytosol] + CoA [cytosol] | several | - | - | -
(No4) | 2.7852e-05 prot_Q6NUI2 [extracellular] + pmet_HMR_0494 [cytosol] -> 1-acylglycerol-3P-palmn [cytosol] + CoA [cytosol] | several | - | - | -
(No1) | 2.7852e-05 prot_Q9HCL2 [extracellular] + pmet_HMR_0495 [cytosol] -> 1-acylglycerol-3P-7-hexade [cytosol] + CoA [cytosol] | several | - | - | -
(No2) | 2.7852e-05 prot_Q53EU6 [extracellular] + pmet_HMR_0495 [cytosol] -> 1-acylglycerol-3P-7-hexade [cytosol] + CoA [cytosol] | several | - | - | -
(No3) | 2.7852e-05 prot_Q86UL3 [extracellular] + pmet_HMR_0495 [cytosol] -> 1-acylglycerol-3P-7-hexade [cytosol] + CoA [cytosol] | several | - | - | -
(No4) | 2.7852e-05 prot_Q6NUI2 [extracellular] + pmet_HMR_0495 [cytosol] -> 1-acylglycerol-3P-7-hexade [cytosol] + CoA [cytosol] | several | - | - | -
(No1) | 2.7852e-05 prot_Q9HCL2 [extracellular] + pmet_HMR_0496 [cytosol] -> 1-acylglycerol-3P-heptade [cytosol] + CoA [cytosol] | several | - | - | -
(No2) | 2.7852e-05 prot_Q53EU6 [extracellular] + pmet_HMR_0496 [cytosol] -> 1-acylglycerol-3P-heptade [cytosol] + CoA [cytosol] | several | - | - | -
(No3) | 2.7852e-05 prot_Q86UL3 [extracellular] + pmet_HMR_0496 [cytosol] -> 1-acylglycerol-3P-heptade [cytosol] + CoA [cytosol] | several | - | - | -
(No4) | 2.7852e-05 prot_Q6NUI2 [extracellular] + pmet_HMR_0496 [cytosol] -> 1-acylglycerol-3P-heptade [cytosol] + CoA [cytosol] | several | - | - | -
(No1) | 2.7852e-05 prot_Q9HCL2 [extracellular] + pmet_HMR_0497 [cytosol] -> 1-acylglycerol-3P-10-heptade [cytosol] + CoA [cytosol] | several | - | - | -
(No2) | 2.7852e-05 prot_Q53EU6 [extracellular] + pmet_HMR_0497 [cytosol] -> 1-acylglycerol-3P-10-heptade [cytosol] + CoA [cytosol] | several | - | - | -
(No3) | 2.7852e-05 prot_Q86UL3 [extracellular] + pmet_HMR_0497 [cytosol] -> 1-acylglycerol-3P-10-heptade [cytosol] + CoA [cytosol] | several | - | - | -
(No4) | 2.7852e-05 prot_Q6NUI2 [extracellular] + pmet_HMR_0497 [cytosol] -> 1-acylglycerol-3P-10-heptade [cytosol] + CoA [cytosol] | several | - | - | -
(No1) | 2.7852e-05 prot_Q9HCL2 [extracellular] + pmet_HMR_0498 [cytosol] -> 1-acylglycerol-3P-9-heptade [cytosol] + CoA [cytosol] | several | - | - | -
(No2) | 2.7852e-05 prot_Q53EU6 [extracellular] + pmet_HMR_0498 [cytosol] -> 1-acylglycerol-3P-9-heptade [cytosol] + CoA [cytosol] | several | - | - | -
(No3) | 2.7852e-05 prot_Q86UL3 [extracellular] + pmet_HMR_0498 [cytosol] -> 1-acylglycerol-3P-9-heptade [cytosol] + CoA [cytosol] | several | - | - | -
(No4) | 2.7852e-05 prot_Q6NUI2 [extracellular] + pmet_HMR_0498 [cytosol] -> 1-acylglycerol-3P-9-heptade [cytosol] + CoA [cytosol] | several | - | - | -
(No1) | 2.7852e-05 prot_Q9HCL2 [extracellular] + pmet_HMR_0499 [cytosol] -> 1-acylglycerol-3P-stea [cytosol] + CoA [cytosol] | several | - | - | -
(No2) | 2.7852e-05 prot_Q53EU6 [extracellular] + pmet_HMR_0499 [cytosol] -> 1-acylglycerol-3P-stea [cytosol] + CoA [cytosol] | several | - | - | -
(No3) | 2.7852e-05 prot_Q86UL3 [extracellular] + pmet_HMR_0499 [cytosol] -> 1-acylglycerol-3P-stea [cytosol] + CoA [cytosol] | several | - | - | -
(No4) | 2.7852e-05 prot_Q6NUI2 [extracellular] + pmet_HMR_0499 [cytosol] -> 1-acylglycerol-3P-stea [cytosol] + CoA [cytosol] | several | - | - | -
(No1) | 2.7852e-05 prot_Q9HCL2 [extracellular] + pmet_HMR_0500 [cytosol] -> 1-acylglycerol-3P-13-octade [cytosol] + CoA [cytosol] | several | - | - | -
(No2) | 2.7852e-05 prot_Q53EU6 [extracellular] + pmet_HMR_0500 [cytosol] -> 1-acylglycerol-3P-13-octade [cytosol] + CoA [cytosol] | several | - | - | -
(No3) | 2.7852e-05 prot_Q86UL3 [extracellular] + pmet_HMR_0500 [cytosol] -> 1-acylglycerol-3P-13-octade [cytosol] + CoA [cytosol] | several | - | - | -
(No4) | 2.7852e-05 prot_Q6NUI2 [extracellular] + pmet_HMR_0500 [cytosol] -> 1-acylglycerol-3P-13-octade [cytosol] + CoA [cytosol] | several | - | - | -
(No1) | 2.7852e-05 prot_Q9HCL2 [extracellular] + pmet_HMR_0501 [cytosol] -> 1-acylglycerol-3P-cis-vac [cytosol] + CoA [cytosol] | several | - | - | -
(No2) | 2.7852e-05 prot_Q53EU6 [extracellular] + pmet_HMR_0501 [cytosol] -> 1-acylglycerol-3P-cis-vac [cytosol] + CoA [cytosol] | several | - | - | -
(No3) | 2.7852e-05 prot_Q86UL3 [extracellular] + pmet_HMR_0501 [cytosol] -> 1-acylglycerol-3P-cis-vac [cytosol] + CoA [cytosol] | several | - | - | -
(No4) | 2.7852e-05 prot_Q6NUI2 [extracellular] + pmet_HMR_0501 [cytosol] -> 1-acylglycerol-3P-cis-vac [cytosol] + CoA [cytosol] | several | - | - | -
(No1) | 2.7852e-05 prot_Q9HCL2 [extracellular] + pmet_HMR_0502 [cytosol] -> 1-acylglycerol-3P-ol [cytosol] + CoA [cytosol] | several | - | - | -
(No2) | 2.7852e-05 prot_Q53EU6 [extracellular] + pmet_HMR_0502 [cytosol] -> 1-acylglycerol-3P-ol [cytosol] + CoA [cytosol] | several | - | - | -
(No3) | 2.7852e-05 prot_Q86UL3 [extracellular] + pmet_HMR_0502 [cytosol] -> 1-acylglycerol-3P-ol [cytosol] + CoA [cytosol] | several | - | - | -
(No4) | 2.7852e-05 prot_Q6NUI2 [extracellular] + pmet_HMR_0502 [cytosol] -> 1-acylglycerol-3P-ol [cytosol] + CoA [cytosol] | several | - | - | -
(No1) | 2.7852e-05 prot_Q9HCL2 [extracellular] + pmet_HMR_0503 [cytosol] -> 1-acylglycerol-3P-9-octade [cytosol] + CoA [cytosol] | several | - | - | -
(No2) | 2.7852e-05 prot_Q53EU6 [extracellular] + pmet_HMR_0503 [cytosol] -> 1-acylglycerol-3P-9-octade [cytosol] + CoA [cytosol] | several | - | - | -
(No3) | 2.7852e-05 prot_Q86UL3 [extracellular] + pmet_HMR_0503 [cytosol] -> 1-acylglycerol-3P-9-octade [cytosol] + CoA [cytosol] | several | - | - | -
(No4) | 2.7852e-05 prot_Q6NUI2 [extracellular] + pmet_HMR_0503 [cytosol] -> 1-acylglycerol-3P-9-octade [cytosol] + CoA [cytosol] | several | - | - | -
(No1) | 2.7852e-05 prot_Q9HCL2 [extracellular] + pmet_HMR_0504 [cytosol] -> 1-acylglycerol-3P-7-octade [cytosol] + CoA [cytosol] | several | - | - | -
(No2) | 2.7852e-05 prot_Q53EU6 [extracellular] + pmet_HMR_0504 [cytosol] -> 1-acylglycerol-3P-7-octade [cytosol] + CoA [cytosol] | several | - | - | -
(No3) | 2.7852e-05 prot_Q86UL3 [extracellular] + pmet_HMR_0504 [cytosol] -> 1-acylglycerol-3P-7-octade [cytosol] + CoA [cytosol] | several | - | - | -
(No4) | 2.7852e-05 prot_Q6NUI2 [extracellular] + pmet_HMR_0504 [cytosol] -> 1-acylglycerol-3P-7-octade [cytosol] + CoA [cytosol] | several | - | - | -
(No1) | 2.7852e-05 prot_Q9HCL2 [extracellular] + pmet_HMR_0505 [cytosol] -> 1-acylglycerol-3P-6,9-octa [cytosol] + CoA [cytosol] | several | - | - | -
(No2) | 2.7852e-05 prot_Q53EU6 [extracellular] + pmet_HMR_0505 [cytosol] -> 1-acylglycerol-3P-6,9-octa [cytosol] + CoA [cytosol] | several | - | - | -
(No3) | 2.7852e-05 prot_Q86UL3 [extracellular] + pmet_HMR_0505 [cytosol] -> 1-acylglycerol-3P-6,9-octa [cytosol] + CoA [cytosol] | several | - | - | -
(No4) | 2.7852e-05 prot_Q6NUI2 [extracellular] + pmet_HMR_0505 [cytosol] -> 1-acylglycerol-3P-6,9-octa [cytosol] + CoA [cytosol] | several | - | - | -
(No1) | 2.7852e-05 prot_Q9HCL2 [extracellular] + pmet_HMR_0506 [cytosol] -> 1-acylglycerol-3P-nanode [cytosol] + CoA [cytosol] | several | - | - | -
(No2) | 2.7852e-05 prot_Q53EU6 [extracellular] + pmet_HMR_0506 [cytosol] -> 1-acylglycerol-3P-nanode [cytosol] + CoA [cytosol] | several | - | - | -
(No3) | 2.7852e-05 prot_Q86UL3 [extracellular] + pmet_HMR_0506 [cytosol] -> 1-acylglycerol-3P-nanode [cytosol] + CoA [cytosol] | several | - | - | -
(No4) | 2.7852e-05 prot_Q6NUI2 [extracellular] + pmet_HMR_0506 [cytosol] -> 1-acylglycerol-3P-nanode [cytosol] + CoA [cytosol] | several | - | - | -
(No1) | 2.7852e-05 prot_Q9HCL2 [extracellular] + pmet_HMR_0507 [cytosol] -> 1-acylglycerol-3P-eico [cytosol] + CoA [cytosol] | several | - | - | -
(No2) | 2.7852e-05 prot_Q53EU6 [extracellular] + pmet_HMR_0507 [cytosol] -> 1-acylglycerol-3P-eico [cytosol] + CoA [cytosol] | several | - | - | -
(No3) | 2.7852e-05 prot_Q86UL3 [extracellular] + pmet_HMR_0507 [cytosol] -> 1-acylglycerol-3P-eico [cytosol] + CoA [cytosol] | several | - | - | -
(No4) | 2.7852e-05 prot_Q6NUI2 [extracellular] + pmet_HMR_0507 [cytosol] -> 1-acylglycerol-3P-eico [cytosol] + CoA [cytosol] | several | - | - | -
(No1) | 2.7852e-05 prot_Q9HCL2 [extracellular] + pmet_HMR_0508 [cytosol] -> 1-acylglycerol-3P-13-eicose [cytosol] + CoA [cytosol] | several | - | - | -
(No2) | 2.7852e-05 prot_Q53EU6 [extracellular] + pmet_HMR_0508 [cytosol] -> 1-acylglycerol-3P-13-eicose [cytosol] + CoA [cytosol] | several | - | - | -
(No3) | 2.7852e-05 prot_Q86UL3 [extracellular] + pmet_HMR_0508 [cytosol] -> 1-acylglycerol-3P-13-eicose [cytosol] + CoA [cytosol] | several | - | - | -
(No4) | 2.7852e-05 prot_Q6NUI2 [extracellular] + pmet_HMR_0508 [cytosol] -> 1-acylglycerol-3P-13-eicose [cytosol] + CoA [cytosol] | several | - | - | -
(No1) | 2.7852e-05 prot_Q9HCL2 [extracellular] + pmet_HMR_0509 [cytosol] -> 1-acylglycerol-3P-11-eico [cytosol] + CoA [cytosol] | several | - | - | -
(No2) | 2.7852e-05 prot_Q53EU6 [extracellular] + pmet_HMR_0509 [cytosol] -> 1-acylglycerol-3P-11-eico [cytosol] + CoA [cytosol] | several | - | - | -
(No3) | 2.7852e-05 prot_Q86UL3 [extracellular] + pmet_HMR_0509 [cytosol] -> 1-acylglycerol-3P-11-eico [cytosol] + CoA [cytosol] | several | - | - | -
(No4) | 2.7852e-05 prot_Q6NUI2 [extracellular] + pmet_HMR_0509 [cytosol] -> 1-acylglycerol-3P-11-eico [cytosol] + CoA [cytosol] | several | - | - | -
(No1) | 2.7852e-05 prot_Q9HCL2 [extracellular] + pmet_HMR_0510 [cytosol] -> 1-acylglycerol-3P-9-eicose [cytosol] + CoA [cytosol] | several | - | - | -
(No2) | 2.7852e-05 prot_Q53EU6 [extracellular] + pmet_HMR_0510 [cytosol] -> 1-acylglycerol-3P-9-eicose [cytosol] + CoA [cytosol] | several | - | - | -
(No3) | 2.7852e-05 prot_Q86UL3 [extracellular] + pmet_HMR_0510 [cytosol] -> 1-acylglycerol-3P-9-eicose [cytosol] + CoA [cytosol] | several | - | - | -
(No4) | 2.7852e-05 prot_Q6NUI2 [extracellular] + pmet_HMR_0510 [cytosol] -> 1-acylglycerol-3P-9-eicose [cytosol] + CoA [cytosol] | several | - | - | -
(No1) | 2.7852e-05 prot_Q9HCL2 [extracellular] + pmet_HMR_0511 [cytosol] -> 1-acylglycerol-3P-8,11-eico [cytosol] + CoA [cytosol] | several | - | - | -
(No2) | 2.7852e-05 prot_Q53EU6 [extracellular] + pmet_HMR_0511 [cytosol] -> 1-acylglycerol-3P-8,11-eico [cytosol] + CoA [cytosol] | several | - | - | -
(No3) | 2.7852e-05 prot_Q86UL3 [extracellular] + pmet_HMR_0511 [cytosol] -> 1-acylglycerol-3P-8,11-eico [cytosol] + CoA [cytosol] | several | - | - | -
(No4) | 2.7852e-05 prot_Q6NUI2 [extracellular] + pmet_HMR_0511 [cytosol] -> 1-acylglycerol-3P-8,11-eico [cytosol] + CoA [cytosol] | several | - | - | -
(No1) | 2.7852e-05 prot_Q9HCL2 [extracellular] + pmet_HMR_0512 [cytosol] -> 1-acylglycerol-3P-5,8,11-eico [cytosol] + CoA [cytosol] | several | - | - | -
(No2) | 2.7852e-05 prot_Q53EU6 [extracellular] + pmet_HMR_0512 [cytosol] -> 1-acylglycerol-3P-5,8,11-eico [cytosol] + CoA [cytosol] | several | - | - | -
(No3) | 2.7852e-05 prot_Q86UL3 [extracellular] + pmet_HMR_0512 [cytosol] -> 1-acylglycerol-3P-5,8,11-eico [cytosol] + CoA [cytosol] | several | - | - | -
(No4) | 2.7852e-05 prot_Q6NUI2 [extracellular] + pmet_HMR_0512 [cytosol] -> 1-acylglycerol-3P-5,8,11-eico [cytosol] + CoA [cytosol] | several | - | - | -
(No1) | 2.7852e-05 prot_Q9HCL2 [extracellular] + pmet_HMR_0513 [cytosol] -> 1-acylglycerol-3P-heneico [cytosol] + CoA [cytosol] | several | - | - | -
(No2) | 2.7852e-05 prot_Q53EU6 [extracellular] + pmet_HMR_0513 [cytosol] -> 1-acylglycerol-3P-heneico [cytosol] + CoA [cytosol] | several | - | - | -
(No3) | 2.7852e-05 prot_Q86UL3 [extracellular] + pmet_HMR_0513 [cytosol] -> 1-acylglycerol-3P-heneico [cytosol] + CoA [cytosol] | several | - | - | -
(No4) | 2.7852e-05 prot_Q6NUI2 [extracellular] + pmet_HMR_0513 [cytosol] -> 1-acylglycerol-3P-heneico [cytosol] + CoA [cytosol] | several | - | - | -
(No1) | 2.7852e-05 prot_Q9HCL2 [extracellular] + pmet_HMR_0514 [cytosol] -> 1-acylglycerol-3P-docosa [cytosol] + CoA [cytosol] | several | - | - | -
(No2) | 2.7852e-05 prot_Q53EU6 [extracellular] + pmet_HMR_0514 [cytosol] -> 1-acylglycerol-3P-docosa [cytosol] + CoA [cytosol] | several | - | - | -
(No3) | 2.7852e-05 prot_Q86UL3 [extracellular] + pmet_HMR_0514 [cytosol] -> 1-acylglycerol-3P-docosa [cytosol] + CoA [cytosol] | several | - | - | -
(No4) | 2.7852e-05 prot_Q6NUI2 [extracellular] + pmet_HMR_0514 [cytosol] -> 1-acylglycerol-3P-docosa [cytosol] + CoA [cytosol] | several | - | - | -
(No1) | 2.7852e-05 prot_Q9HCL2 [extracellular] + pmet_HMR_0515 [cytosol] -> 1-acylglycerol-3P-13-docose [cytosol] + CoA [cytosol] | several | - | - | -
(No2) | 2.7852e-05 prot_Q53EU6 [extracellular] + pmet_HMR_0515 [cytosol] -> 1-acylglycerol-3P-13-docose [cytosol] + CoA [cytosol] | several | - | - | -
(No3) | 2.7852e-05 prot_Q86UL3 [extracellular] + pmet_HMR_0515 [cytosol] -> 1-acylglycerol-3P-13-docose [cytosol] + CoA [cytosol] | several | - | - | -
(No4) | 2.7852e-05 prot_Q6NUI2 [extracellular] + pmet_HMR_0515 [cytosol] -> 1-acylglycerol-3P-13-docose [cytosol] + CoA [cytosol] | several | - | - | -
(No1) | 2.7852e-05 prot_Q9HCL2 [extracellular] + pmet_HMR_0516 [cytosol] -> 1-acylglycerol-3P-11-docose [cytosol] + CoA [cytosol] | several | - | - | -
(No2) | 2.7852e-05 prot_Q53EU6 [extracellular] + pmet_HMR_0516 [cytosol] -> 1-acylglycerol-3P-11-docose [cytosol] + CoA [cytosol] | several | - | - | -
(No3) | 2.7852e-05 prot_Q86UL3 [extracellular] + pmet_HMR_0516 [cytosol] -> 1-acylglycerol-3P-11-docose [cytosol] + CoA [cytosol] | several | - | - | -
(No4) | 2.7852e-05 prot_Q6NUI2 [extracellular] + pmet_HMR_0516 [cytosol] -> 1-acylglycerol-3P-11-docose [cytosol] + CoA [cytosol] | several | - | - | -
(No1) | 2.7852e-05 prot_Q9HCL2 [extracellular] + pmet_HMR_0517 [cytosol] -> 1-acylglycerol-3P-trico [cytosol] + CoA [cytosol] | several | - | - | -
(No2) | 2.7852e-05 prot_Q53EU6 [extracellular] + pmet_HMR_0517 [cytosol] -> 1-acylglycerol-3P-trico [cytosol] + CoA [cytosol] | several | - | - | -
(No3) | 2.7852e-05 prot_Q86UL3 [extracellular] + pmet_HMR_0517 [cytosol] -> 1-acylglycerol-3P-trico [cytosol] + CoA [cytosol] | several | - | - | -
(No4) | 2.7852e-05 prot_Q6NUI2 [extracellular] + pmet_HMR_0517 [cytosol] -> 1-acylglycerol-3P-trico [cytosol] + CoA [cytosol] | several | - | - | -
(No1) | 2.7852e-05 prot_Q9HCL2 [extracellular] + pmet_HMR_0518 [cytosol] -> 1-acylglycerol-3P-tetraco [cytosol] + CoA [cytosol] | several | - | - | -
(No2) | 2.7852e-05 prot_Q53EU6 [extracellular] + pmet_HMR_0518 [cytosol] -> 1-acylglycerol-3P-tetraco [cytosol] + CoA [cytosol] | several | - | - | -
(No3) | 2.7852e-05 prot_Q86UL3 [extracellular] + pmet_HMR_0518 [cytosol] -> 1-acylglycerol-3P-tetraco [cytosol] + CoA [cytosol] | several | - | - | -
(No4) | 2.7852e-05 prot_Q6NUI2 [extracellular] + pmet_HMR_0518 [cytosol] -> 1-acylglycerol-3P-tetraco [cytosol] + CoA [cytosol] | several | - | - | -
(No1) | 2.7852e-05 prot_Q9HCL2 [extracellular] + pmet_HMR_0519 [cytosol] -> 1-acylglycerol-3P-15-tetra [cytosol] + CoA [cytosol] | several | - | - | -
(No2) | 2.7852e-05 prot_Q53EU6 [extracellular] + pmet_HMR_0519 [cytosol] -> 1-acylglycerol-3P-15-tetra [cytosol] + CoA [cytosol] | several | - | - | -
(No3) | 2.7852e-05 prot_Q86UL3 [extracellular] + pmet_HMR_0519 [cytosol] -> 1-acylglycerol-3P-15-tetra [cytosol] + CoA [cytosol] | several | - | - | -
(No4) | 2.7852e-05 prot_Q6NUI2 [extracellular] + pmet_HMR_0519 [cytosol] -> 1-acylglycerol-3P-15-tetra [cytosol] + CoA [cytosol] | several | - | - | -
(No1) | 2.7852e-05 prot_Q9HCL2 [extracellular] + pmet_HMR_0520 [cytosol] -> 1-acylglycerol-3P-hexacosa [cytosol] + CoA [cytosol] | several | - | - | -
(No2) | 2.7852e-05 prot_Q53EU6 [extracellular] + pmet_HMR_0520 [cytosol] -> 1-acylglycerol-3P-hexacosa [cytosol] + CoA [cytosol] | several | - | - | -
(No3) | 2.7852e-05 prot_Q86UL3 [extracellular] + pmet_HMR_0520 [cytosol] -> 1-acylglycerol-3P-hexacosa [cytosol] + CoA [cytosol] | several | - | - | -
(No4) | 2.7852e-05 prot_Q6NUI2 [extracellular] + pmet_HMR_0520 [cytosol] -> 1-acylglycerol-3P-hexacosa [cytosol] + CoA [cytosol] | several | - | - | -
(No1) | 2.7852e-05 prot_Q9HCL2 [extracellular] + pmet_HMR_0521 [cytosol] -> 1-acylglycerol-3P-hexecose [cytosol] + CoA [cytosol] | several | - | - | -
(No2) | 2.7852e-05 prot_Q53EU6 [extracellular] + pmet_HMR_0521 [cytosol] -> 1-acylglycerol-3P-hexecose [cytosol] + CoA [cytosol] | several | - | - | -
(No3) | 2.7852e-05 prot_Q86UL3 [extracellular] + pmet_HMR_0521 [cytosol] -> 1-acylglycerol-3P-hexecose [cytosol] + CoA [cytosol] | several | - | - | -
(No4) | 2.7852e-05 prot_Q6NUI2 [extracellular] + pmet_HMR_0521 [cytosol] -> 1-acylglycerol-3P-hexecose [cytosol] + CoA [cytosol] | several | - | - | -
(No1) | 2.7852e-05 prot_Q9HCL2 [extracellular] + pmet_HMR_0522 [cytosol] -> 1-acylglycerol-3P-linolen [cytosol] + CoA [cytosol] | several | - | - | -
(No2) | 2.7852e-05 prot_Q53EU6 [extracellular] + pmet_HMR_0522 [cytosol] -> 1-acylglycerol-3P-linolen [cytosol] + CoA [cytosol] | several | - | - | -
(No3) | 2.7852e-05 prot_Q86UL3 [extracellular] + pmet_HMR_0522 [cytosol] -> 1-acylglycerol-3P-linolen [cytosol] + CoA [cytosol] | several | - | - | -
(No4) | 2.7852e-05 prot_Q6NUI2 [extracellular] + pmet_HMR_0522 [cytosol] -> 1-acylglycerol-3P-linolen [cytosol] + CoA [cytosol] | several | - | - | -
(No1) | 2.7852e-05 prot_Q9HCL2 [extracellular] + pmet_HMR_0523 [cytosol] -> 1-acylglycerol-3P-6,9,12,15-octa [cytosol] + CoA [cytosol] | several | - | - | -
(No2) | 2.7852e-05 prot_Q53EU6 [extracellular] + pmet_HMR_0523 [cytosol] -> 1-acylglycerol-3P-6,9,12,15-octa [cytosol] + CoA [cytosol] | several | - | - | -
(No3) | 2.7852e-05 prot_Q86UL3 [extracellular] + pmet_HMR_0523 [cytosol] -> 1-acylglycerol-3P-6,9,12,15-octa [cytosol] + CoA [cytosol] | several | - | - | -
(No4) | 2.7852e-05 prot_Q6NUI2 [extracellular] + pmet_HMR_0523 [cytosol] -> 1-acylglycerol-3P-6,9,12,15-octa [cytosol] + CoA [cytosol] | several | - | - | -
(No1) | 2.7852e-05 prot_Q9HCL2 [extracellular] + pmet_HMR_0524 [cytosol] -> 1-acylglycerol-3P-8,11,14,17-eico [cytosol] + CoA [cytosol] | several | - | - | -
(No2) | 2.7852e-05 prot_Q53EU6 [extracellular] + pmet_HMR_0524 [cytosol] -> 1-acylglycerol-3P-8,11,14,17-eico [cytosol] + CoA [cytosol] | several | - | - | -
(No3) | 2.7852e-05 prot_Q86UL3 [extracellular] + pmet_HMR_0524 [cytosol] -> 1-acylglycerol-3P-8,11,14,17-eico [cytosol] + CoA [cytosol] | several | - | - | -
(No4) | 2.7852e-05 prot_Q6NUI2 [extracellular] + pmet_HMR_0524 [cytosol] -> 1-acylglycerol-3P-8,11,14,17-eico [cytosol] + CoA [cytosol] | several | - | - | -
(No1) | 2.7852e-05 prot_Q9HCL2 [extracellular] + pmet_HMR_0525 [cytosol] -> 1-acylglycerol-3P-5,8,11,14,17-eico [cytosol] + CoA [cytosol] | several | - | - | -
(No2) | 2.7852e-05 prot_Q53EU6 [extracellular] + pmet_HMR_0525 [cytosol] -> 1-acylglycerol-3P-5,8,11,14,17-eico [cytosol] + CoA [cytosol] | several | - | - | -
(No3) | 2.7852e-05 prot_Q86UL3 [extracellular] + pmet_HMR_0525 [cytosol] -> 1-acylglycerol-3P-5,8,11,14,17-eico [cytosol] + CoA [cytosol] | several | - | - | -
(No4) | 2.7852e-05 prot_Q6NUI2 [extracellular] + pmet_HMR_0525 [cytosol] -> 1-acylglycerol-3P-5,8,11,14,17-eico [cytosol] + CoA [cytosol] | several | - | - | -
(No1) | 2.7852e-05 prot_Q9HCL2 [extracellular] + pmet_HMR_0526 [cytosol] -> 1-acylglycerol-3P-7,10,13,16,19-docosa [cytosol] + CoA [cytosol] | several | - | - | -
(No2) | 2.7852e-05 prot_Q53EU6 [extracellular] + pmet_HMR_0526 [cytosol] -> 1-acylglycerol-3P-7,10,13,16,19-docosa [cytosol] + CoA [cytosol] | several | - | - | -
(No3) | 2.7852e-05 prot_Q86UL3 [extracellular] + pmet_HMR_0526 [cytosol] -> 1-acylglycerol-3P-7,10,13,16,19-docosa [cytosol] + CoA [cytosol] | several | - | - | -
(No4) | 2.7852e-05 prot_Q6NUI2 [extracellular] + pmet_HMR_0526 [cytosol] -> 1-acylglycerol-3P-7,10,13,16,19-docosa [cytosol] + CoA [cytosol] | several | - | - | -
(No1) | 2.7852e-05 prot_Q9HCL2 [extracellular] + pmet_HMR_0527 [cytosol] -> 1-acylglycerol-3P-9,12,15,18,21-tetra [cytosol] + CoA [cytosol] | several | - | - | -
(No2) | 2.7852e-05 prot_Q53EU6 [extracellular] + pmet_HMR_0527 [cytosol] -> 1-acylglycerol-3P-9,12,15,18,21-tetra [cytosol] + CoA [cytosol] | several | - | - | -
(No3) | 2.7852e-05 prot_Q86UL3 [extracellular] + pmet_HMR_0527 [cytosol] -> 1-acylglycerol-3P-9,12,15,18,21-tetra [cytosol] + CoA [cytosol] | several | - | - | -
(No4) | 2.7852e-05 prot_Q6NUI2 [extracellular] + pmet_HMR_0527 [cytosol] -> 1-acylglycerol-3P-9,12,15,18,21-tetra [cytosol] + CoA [cytosol] | several | - | - | -
(No1) | 2.7852e-05 prot_Q9HCL2 [extracellular] + pmet_HMR_0528 [cytosol] -> 1-acylglycerol-3P-6,9,12,15,18,21-tetra [cytosol] + CoA [cytosol] | several | - | - | -
(No2) | 2.7852e-05 prot_Q53EU6 [extracellular] + pmet_HMR_0528 [cytosol] -> 1-acylglycerol-3P-6,9,12,15,18,21-tetra [cytosol] + CoA [cytosol] | several | - | - | -
(No3) | 2.7852e-05 prot_Q86UL3 [extracellular] + pmet_HMR_0528 [cytosol] -> 1-acylglycerol-3P-6,9,12,15,18,21-tetra [cytosol] + CoA [cytosol] | several | - | - | -
(No4) | 2.7852e-05 prot_Q6NUI2 [extracellular] + pmet_HMR_0528 [cytosol] -> 1-acylglycerol-3P-6,9,12,15,18,21-tetra [cytosol] + CoA [cytosol] | several | - | - | -
(No1) | 2.7852e-05 prot_Q9HCL2 [extracellular] + pmet_HMR_0529 [cytosol] -> 1-acylglycerol-3P-4,7,10,13,16,19-doco [cytosol] + CoA [cytosol] | several | - | - | -
(No2) | 2.7852e-05 prot_Q53EU6 [extracellular] + pmet_HMR_0529 [cytosol] -> 1-acylglycerol-3P-4,7,10,13,16,19-doco [cytosol] + CoA [cytosol] | several | - | - | -
(No3) | 2.7852e-05 prot_Q86UL3 [extracellular] + pmet_HMR_0529 [cytosol] -> 1-acylglycerol-3P-4,7,10,13,16,19-doco [cytosol] + CoA [cytosol] | several | - | - | -
(No4) | 2.7852e-05 prot_Q6NUI2 [extracellular] + pmet_HMR_0529 [cytosol] -> 1-acylglycerol-3P-4,7,10,13,16,19-doco [cytosol] + CoA [cytosol] | several | - | - | -
(No1) | 2.7852e-05 prot_Q9HCL2 [extracellular] + pmet_HMR_0530 [cytosol] -> 1-acylglycerol-3P-11,14,17-eico [cytosol] + CoA [cytosol] | several | - | - | -
(No2) | 2.7852e-05 prot_Q53EU6 [extracellular] + pmet_HMR_0530 [cytosol] -> 1-acylglycerol-3P-11,14,17-eico [cytosol] + CoA [cytosol] | several | - | - | -
(No3) | 2.7852e-05 prot_Q86UL3 [extracellular] + pmet_HMR_0530 [cytosol] -> 1-acylglycerol-3P-11,14,17-eico [cytosol] + CoA [cytosol] | several | - | - | -
(No4) | 2.7852e-05 prot_Q6NUI2 [extracellular] + pmet_HMR_0530 [cytosol] -> 1-acylglycerol-3P-11,14,17-eico [cytosol] + CoA [cytosol] | several | - | - | -
(No1) | 2.7852e-05 prot_Q9HCL2 [extracellular] + pmet_HMR_0531 [cytosol] -> 1-acylglycerol-3P-13,16,19-doco [cytosol] + CoA [cytosol] | several | - | - | -
(No2) | 2.7852e-05 prot_Q53EU6 [extracellular] + pmet_HMR_0531 [cytosol] -> 1-acylglycerol-3P-13,16,19-doco [cytosol] + CoA [cytosol] | several | - | - | -
(No3) | 2.7852e-05 prot_Q86UL3 [extracellular] + pmet_HMR_0531 [cytosol] -> 1-acylglycerol-3P-13,16,19-doco [cytosol] + CoA [cytosol] | several | - | - | -
(No4) | 2.7852e-05 prot_Q6NUI2 [extracellular] + pmet_HMR_0531 [cytosol] -> 1-acylglycerol-3P-13,16,19-doco [cytosol] + CoA [cytosol] | several | - | - | -
(No1) | 2.7852e-05 prot_Q9HCL2 [extracellular] + pmet_HMR_0532 [cytosol] -> 1-acylglycerol-3P-10,13,16,19-doco [cytosol] + CoA [cytosol] | several | - | - | -
(No2) | 2.7852e-05 prot_Q53EU6 [extracellular] + pmet_HMR_0532 [cytosol] -> 1-acylglycerol-3P-10,13,16,19-doco [cytosol] + CoA [cytosol] | several | - | - | -
(No3) | 2.7852e-05 prot_Q86UL3 [extracellular] + pmet_HMR_0532 [cytosol] -> 1-acylglycerol-3P-10,13,16,19-doco [cytosol] + CoA [cytosol] | several | - | - | -
(No4) | 2.7852e-05 prot_Q6NUI2 [extracellular] + pmet_HMR_0532 [cytosol] -> 1-acylglycerol-3P-10,13,16,19-doco [cytosol] + CoA [cytosol] | several | - | - | -
(No1) | 2.7852e-05 prot_Q9HCL2 [extracellular] + pmet_HMR_0533 [cytosol] -> 1-acylglycerol-3P-12,15,18,21-tetra [cytosol] + CoA [cytosol] | several | - | - | -
(No2) | 2.7852e-05 prot_Q53EU6 [extracellular] + pmet_HMR_0533 [cytosol] -> 1-acylglycerol-3P-12,15,18,21-tetra [cytosol] + CoA [cytosol] | several | - | - | -
(No3) | 2.7852e-05 prot_Q86UL3 [extracellular] + pmet_HMR_0533 [cytosol] -> 1-acylglycerol-3P-12,15,18,21-tetra [cytosol] + CoA [cytosol] | several | - | - | -
(No4) | 2.7852e-05 prot_Q6NUI2 [extracellular] + pmet_HMR_0533 [cytosol] -> 1-acylglycerol-3P-12,15,18,21-tetra [cytosol] + CoA [cytosol] | several | - | - | -
(No1) | 2.7852e-05 prot_Q9HCL2 [extracellular] + pmet_HMR_0534 [cytosol] -> 1-acylglycerol-3P-lin [cytosol] + CoA [cytosol] | several | - | - | -
(No2) | 2.7852e-05 prot_Q53EU6 [extracellular] + pmet_HMR_0534 [cytosol] -> 1-acylglycerol-3P-lin [cytosol] + CoA [cytosol] | several | - | - | -
(No3) | 2.7852e-05 prot_Q86UL3 [extracellular] + pmet_HMR_0534 [cytosol] -> 1-acylglycerol-3P-lin [cytosol] + CoA [cytosol] | several | - | - | -
(No4) | 2.7852e-05 prot_Q6NUI2 [extracellular] + pmet_HMR_0534 [cytosol] -> 1-acylglycerol-3P-lin [cytosol] + CoA [cytosol] | several | - | - | -
(No1) | 2.7852e-05 prot_Q9HCL2 [extracellular] + pmet_HMR_0535 [cytosol] -> 1-acylglycerol-3P-gamma-lin [cytosol] + CoA [cytosol] | several | - | - | -
(No2) | 2.7852e-05 prot_Q53EU6 [extracellular] + pmet_HMR_0535 [cytosol] -> 1-acylglycerol-3P-gamma-lin [cytosol] + CoA [cytosol] | several | - | - | -
(No3) | 2.7852e-05 prot_Q86UL3 [extracellular] + pmet_HMR_0535 [cytosol] -> 1-acylglycerol-3P-gamma-lin [cytosol] + CoA [cytosol] | several | - | - | -
(No4) | 2.7852e-05 prot_Q6NUI2 [extracellular] + pmet_HMR_0535 [cytosol] -> 1-acylglycerol-3P-gamma-lin [cytosol] + CoA [cytosol] | several | - | - | -
(No1) | 2.7852e-05 prot_Q9HCL2 [extracellular] + pmet_HMR_0536 [cytosol] -> 1-acylglycerol-3P-dihomo-gamma [cytosol] + CoA [cytosol] | several | - | - | -
(No2) | 2.7852e-05 prot_Q53EU6 [extracellular] + pmet_HMR_0536 [cytosol] -> 1-acylglycerol-3P-dihomo-gamma [cytosol] + CoA [cytosol] | several | - | - | -
(No3) | 2.7852e-05 prot_Q86UL3 [extracellular] + pmet_HMR_0536 [cytosol] -> 1-acylglycerol-3P-dihomo-gamma [cytosol] + CoA [cytosol] | several | - | - | -
(No4) | 2.7852e-05 prot_Q6NUI2 [extracellular] + pmet_HMR_0536 [cytosol] -> 1-acylglycerol-3P-dihomo-gamma [cytosol] + CoA [cytosol] | several | - | - | -
(No1) | 2.7852e-05 prot_Q9HCL2 [extracellular] + pmet_HMR_0537 [cytosol] -> 1-acylglycerol-3P-arach [cytosol] + CoA [cytosol] | several | - | - | -
(No2) | 2.7852e-05 prot_Q53EU6 [extracellular] + pmet_HMR_0537 [cytosol] -> 1-acylglycerol-3P-arach [cytosol] + CoA [cytosol] | several | - | - | -
(No3) | 2.7852e-05 prot_Q86UL3 [extracellular] + pmet_HMR_0537 [cytosol] -> 1-acylglycerol-3P-arach [cytosol] + CoA [cytosol] | several | - | - | -
(No4) | 2.7852e-05 prot_Q6NUI2 [extracellular] + pmet_HMR_0537 [cytosol] -> 1-acylglycerol-3P-arach [cytosol] + CoA [cytosol] | several | - | - | -
(No1) | 2.7852e-05 prot_Q9HCL2 [extracellular] + pmet_HMR_0538 [cytosol] -> 1-acylglycerol-3P-7,10,13,16-docosa [cytosol] + CoA [cytosol] | several | - | - | -
(No2) | 2.7852e-05 prot_Q53EU6 [extracellular] + pmet_HMR_0538 [cytosol] -> 1-acylglycerol-3P-7,10,13,16-docosa [cytosol] + CoA [cytosol] | several | - | - | -
(No3) | 2.7852e-05 prot_Q86UL3 [extracellular] + pmet_HMR_0538 [cytosol] -> 1-acylglycerol-3P-7,10,13,16-docosa [cytosol] + CoA [cytosol] | several | - | - | -
(No4) | 2.7852e-05 prot_Q6NUI2 [extracellular] + pmet_HMR_0538 [cytosol] -> 1-acylglycerol-3P-7,10,13,16-docosa [cytosol] + CoA [cytosol] | several | - | - | -
(No1) | 2.7852e-05 prot_Q9HCL2 [extracellular] + pmet_HMR_0539 [cytosol] -> 1-acylglycerol-3P-9,12,15,18-tetraco [cytosol] + CoA [cytosol] | several | - | - | -
(No2) | 2.7852e-05 prot_Q53EU6 [extracellular] + pmet_HMR_0539 [cytosol] -> 1-acylglycerol-3P-9,12,15,18-tetraco [cytosol] + CoA [cytosol] | several | - | - | -
(No3) | 2.7852e-05 prot_Q86UL3 [extracellular] + pmet_HMR_0539 [cytosol] -> 1-acylglycerol-3P-9,12,15,18-tetraco [cytosol] + CoA [cytosol] | several | - | - | -
(No4) | 2.7852e-05 prot_Q6NUI2 [extracellular] + pmet_HMR_0539 [cytosol] -> 1-acylglycerol-3P-9,12,15,18-tetraco [cytosol] + CoA [cytosol] | several | - | - | -
(No1) | 2.7852e-05 prot_Q9HCL2 [extracellular] + pmet_HMR_0540 [cytosol] -> 1-acylglycerol-3P-6,9,12,15,18-tetraco [cytosol] + CoA [cytosol] | several | - | - | -
(No2) | 2.7852e-05 prot_Q53EU6 [extracellular] + pmet_HMR_0540 [cytosol] -> 1-acylglycerol-3P-6,9,12,15,18-tetraco [cytosol] + CoA [cytosol] | several | - | - | -
(No3) | 2.7852e-05 prot_Q86UL3 [extracellular] + pmet_HMR_0540 [cytosol] -> 1-acylglycerol-3P-6,9,12,15,18-tetraco [cytosol] + CoA [cytosol] | several | - | - | -
(No4) | 2.7852e-05 prot_Q6NUI2 [extracellular] + pmet_HMR_0540 [cytosol] -> 1-acylglycerol-3P-6,9,12,15,18-tetraco [cytosol] + CoA [cytosol] | several | - | - | -
(No1) | 2.7852e-05 prot_Q9HCL2 [extracellular] + pmet_HMR_0541 [cytosol] -> 1-acylglycerol-3P-4,7,10,13,16-docosa [cytosol] + CoA [cytosol] | several | - | - | -
(No2) | 2.7852e-05 prot_Q53EU6 [extracellular] + pmet_HMR_0541 [cytosol] -> 1-acylglycerol-3P-4,7,10,13,16-docosa [cytosol] + CoA [cytosol] | several | - | - | -
(No3) | 2.7852e-05 prot_Q86UL3 [extracellular] + pmet_HMR_0541 [cytosol] -> 1-acylglycerol-3P-4,7,10,13,16-docosa [cytosol] + CoA [cytosol] | several | - | - | -
(No4) | 2.7852e-05 prot_Q6NUI2 [extracellular] + pmet_HMR_0541 [cytosol] -> 1-acylglycerol-3P-4,7,10,13,16-docosa [cytosol] + CoA [cytosol] | several | - | - | -
(No1) | 2.7852e-05 prot_Q9HCL2 [extracellular] + pmet_HMR_0542 [cytosol] -> 1-acylglycerol-3P-11,14-eicosa [cytosol] + CoA [cytosol] | several | - | - | -
(No2) | 2.7852e-05 prot_Q53EU6 [extracellular] + pmet_HMR_0542 [cytosol] -> 1-acylglycerol-3P-11,14-eicosa [cytosol] + CoA [cytosol] | several | - | - | -
(No3) | 2.7852e-05 prot_Q86UL3 [extracellular] + pmet_HMR_0542 [cytosol] -> 1-acylglycerol-3P-11,14-eicosa [cytosol] + CoA [cytosol] | several | - | - | -
(No4) | 2.7852e-05 prot_Q6NUI2 [extracellular] + pmet_HMR_0542 [cytosol] -> 1-acylglycerol-3P-11,14-eicosa [cytosol] + CoA [cytosol] | several | - | - | -
(No1) | 2.7852e-05 prot_Q9HCL2 [extracellular] + pmet_HMR_0543 [cytosol] -> 1-acylglycerol-3P-13,16-docosa [cytosol] + CoA [cytosol] | several | - | - | -
(No2) | 2.7852e-05 prot_Q53EU6 [extracellular] + pmet_HMR_0543 [cytosol] -> 1-acylglycerol-3P-13,16-docosa [cytosol] + CoA [cytosol] | several | - | - | -
(No3) | 2.7852e-05 prot_Q86UL3 [extracellular] + pmet_HMR_0543 [cytosol] -> 1-acylglycerol-3P-13,16-docosa [cytosol] + CoA [cytosol] | several | - | - | -
(No4) | 2.7852e-05 prot_Q6NUI2 [extracellular] + pmet_HMR_0543 [cytosol] -> 1-acylglycerol-3P-13,16-docosa [cytosol] + CoA [cytosol] | several | - | - | -
(No1) | 2.7852e-05 prot_Q9HCL2 [extracellular] + pmet_HMR_0544 [cytosol] -> 1-acylglycerol-3P-10,13,16-docosa [cytosol] + CoA [cytosol] | several | - | - | -

Subsystem: Transport